165186.0 (lanl/friendlyNets): biotin biosynthesis I
Organism: uncultured Ruminococcus sp.
10 reactions and 9 genes.
The model file names no subsystems; reactions are grouped by the subsystem or pathway that their identifiers have in BiGG, VMH, KEGG or MetaCyc, so a group may be only a fragment of its pathway.

1. biotin synthase (rxn17731_c0), EC 2.8.1.6
   Dethiobiotin + 2 S-Adenosyl-L-methionine + L-Cysteine → L-Alanine + 2 L-Methionine + BIOT + 2 5'-Deoxyadenosine  (cytosol)
   Genes: SCI16167.1 or SCI36383.1

2. rxn41452_c0, EC 2.1.1.197
   S-Adenosyl-L-methionine + Malonyl-acyl-carrierprotein- → S-Adenosyl-homocysteine + Malonyl-acp-methyl-ester  (cytosol)

3. 3-oxo-glutaryl-[acp] methyl ester synthase (rxn47768_c0)
   Malonyl-acp-methyl-ester + Malonyl-acyl-carrierprotein- ⇌ CO2 + ACP + 3-Ketoglutaryl-ACP-methyl-ester  (cytosol)
   Genes: SCI77102.1 or SCI57987.1

4. 3-oxo-glutaryl-[acp] methyl ester reductase (rxn21857_c0), EC 1.1.1.100
   3-Ketoglutaryl-ACP-methyl-ester + NADPH + H+ ⇌ 3-Hydroxyglutaryl-ACP-methyl-ester + NADP  (cytosol)
   Genes: SCI58006.1 or SCI77011.1

5. RXN-11477 (rxn21858_c0), EC 4.2.1.59
   3-Hydroxyglutaryl-ACP-methyl-ester → Enoylglutaryl-ACP-methyl-esters + H2O  (cytosol)
   Genes: SCI57947.1 or SCI76430.1

6. RXN-11478 (rxn21859_c0), EC 1.3.1.10
   NADPH + H+ + Enoylglutaryl-ACP-methyl-esters → Glutaryl-ACP-methyl-esters + NADP  (cytosol)

7. RXN-11479 (rxn21860_c0), EC 2.3.1.41
   Malonyl-acyl-carrierprotein- + Glutaryl-ACP-methyl-esters → CO2 + ACP + 3-Ketopimeloyl-ACP-methyl-esters  (cytosol)

8. 3-oxo-pimeloyl-[acp] methyl ester reductase (rxn21861_c0), EC 1.1.1.100
   3-Ketopimeloyl-ACP-methyl-esters + NADPH + H+ ⇌ NADP + 3-hydroxypimeloyl-ACP-methyl-esters  (cytosol)
   Genes: SCJ58285.1 or SCI58006.1 or SCI77011.1

9. RXN-11481 (rxn21862_c0), EC 4.2.1.59
   3-hydroxypimeloyl-ACP-methyl-esters → Enoylpimeloyl-ACP-methyl-esters + H2O  (cytosol)
   Genes: SCI57947.1 or SCI76430.1

10. RXN-11482 (rxn21863_c0), EC 1.3.1.10
   NADPH + H+ + Enoylpimeloyl-ACP-methyl-esters → NADP + O-[S-(6-methoxycarbonylhexanoyl)pantetheine-4'-phosphoryl]-L-serine(1-) residue  (cytosol)